AGORA2 Escherichia coli KTE2: Exchange/demand reaction
Organism: Escherichia coli KTE2
581 reactions and 114 genes.

reaction | equation | compartment | EC | gene rule | PMID
DM_atp_c_: Demand for ATP, Cytosolic | ATP + H2O → ADP + H+ + phosphate | cytosol | - | - | -
dreplication: DNA replication | → DNA replication | cytosol | - | unknown genes and (WP_001281251.1 or WCA_RS05405) and WCA_RS10880 and WCA_RS20890 and (WP_000059111.1 or WCA_RS21430) and unknown genes and WCA_RS15250 and WCA_RS01150 and (WCA_RS10165 or WP_001309471.1) and WCA_RS01215 and (WP_000155904.1 or WCA_RS00990 or WP_000918827.1) and WCA_RS21435 and WCA_RS13335 and unknown gene and WCA_RS20285 and (WCA_RS19570 or WP_000290833.1 or WCA_RS24240) and WCA_RS16835 and WCA_RS04595 and (WP_000072065.1 or WCA_RS21445) and unknown gene | -
pbiosynthesis: Protein biosynthesis | → Protein biosynthesis | cytosol | - | WCA_RS08130 and WCA_RS13325 and (WCA_RS16100 or WCA_RS20280) and WCA_RS11630 and WCA_RS14965 and WCA_RS21425 and unknown gene and WCA_RS07375 and WCA_RS23515 and WCA_RS22230 and WCA_RS03245 and WCA_RS17605 and unknown genes and WCA_RS08525 and WCA_RS00200 and WCA_RS23685 and WCA_RS18875 and WCA_RS03645 and WCA_RS20045 and (WP_000004443.1 or WCA_RS23720) and WCA_RS20055 and WCA_RS05995 and WCA_RS04105 and WCA_RS18620 and WCA_RS23665 and WCA_RS16910 and WCA_RS23520 and WCA_RS23640 and WCA_RS23675 and unknown gene and WCA_RS23635 and WCA_RS23670 and WCA_RS08120 and WCA_RS23575 and WCA_RS23595 and (WCA_RS19235 or WCA_RS02230) and WCA_RS18890 and WCA_RS22235 and WCA_RS23630 and WCA_RS08115 and WCA_RS23560 and WCA_RS23570 and WCA_RS23580 and WCA_RS23565 and WCA_RS00395 and WCA_RS21845 and WCA_RS08125 and WCA_RS23555 and (WCA_RS23660 or WCA_RS16105) and WCA_RS00205 and WCA_RS00995 and WCA_RS23605 and WCA_RS04635 and WCA_RS00400 and WCA_RS23585 and WCA_RS23615 and WCA_RS23610 and WCA_RS07325 and WCA_RS11805 and WCA_RS21840 and WCA_RS00500 and WCA_RS18880 and WCA_RS23600 and WCA_RS10935 and WCA_RS23550 and WCA_RS16815 and WCA_RS03630 and WCA_RS20050 and WCA_RS23620 and WCA_RS23650 and WCA_RS23645 and WCA_RS23625 and WCA_RS23330 and WCA_RS08135 and WCA_RS23590 and WCA_RS17595 | -
rtranscription: RNA transcription | → RNA transcription | cytosol | - | WCA_RS03840 and unknown genes and WCA_RS20035 and (WP_001031055.1 or WCA_RS00480) and (WCA_RS21420 or WP_000239730.1) and WCA_RS03640 and WCA_RS04945 and WCA_RS23680 and WCA_RS01040 and (WCA_RS00985 or WP_000437375.1) and WCA_RS20040 | -
Boundary reactions, cytosol, leaves the system: 4-Hydroxy-benzyl alcohol; 5-deoxyribose; 5-Methylthio-D-ribose; S-Adenosyl-4-methylthio-2-oxobutanoate; glycolaldehyde; Hydroquinone; Sodium; Biotin; 5-Deoxyadenosine; glycine betaine; KDO(2)-lipid IV(A) with laurate; [ThiS protein].
Boundary reactions, cytosol, both ways: 4,5-dihydroxy-2,3-pentanedione; Produced biomass; 5,6-Dimethylbenzimidazole; Sulfur; Thiocarboxy-[ThiS protein].
Boundary reactions, extracellular space, both ways: 1,5-Diaminopentane; 1-hydroxy S-ibuprofen; 1-hydroxy S-ibuprofen-glucuronide; 1-OH-midazolam-glucuronide; 1-OH-midazolam; 2-Dehydro-3-deoxy-D-gluconate; 2-Demethylmenaquinone 8; 2-hydroxy-atorvastatin-acid / ortho-hydroxy-atorvastatin acid; 2-hydroxy-atorvastatin-acyl-glucuronide; 2-hydroxy-atorvastatin-lactone / ortho-hydroxy-atorvastatin lactone; 2-hydroxy-atorvastatin-lactone-glucuronide; 2-hydroxy-S-ibuprofen; 2-hydroxy S-ibuprofen-glucuronide; 2-Oxobutanoate; 2-Hydroxycarbamazepine; 2-Hydroxy Carbamazepine Glucuronide; 2-Hydroxymetronidazole; 2-Hydroxymetronidazole Glucuronide; (3,4-dihydroxyphenyl)acetate; L-dopa; 3-hydroxy S-ibuprofen; 3-hydroxy S-ibuprofen-glucuronide; 3-Hydroxyphenylacetate; 3-methoxy-acetaminophen; 3-Hydroxycarbamazepine; 3-Hydroxy Carbamazepine Glucuronide; 3-Hydroxydesloratadine; 3-Hydroxydesloratadine Glucuronide; 3-Hydroxy N-Desethylamiodarone (3-Hydroxy_MDEA) (M8); 3-Hydroxy N-Desethylamiodarone Glucuronide (3-Hydroxy_MDEA_Glc) (M15); 3-Hydroxymorphinan; 3-Hydroxymorphinan O-Glucuronide; 4-Aminobutanoate; 4-Aminobenzoate; 4-Dehydroxytempol; 4-Dehydroxytempol 1-O-Glucuronide; 4-OH-midazolam-glucuronide; 4-Hydroxydiclofenac; 4-Hydroxydiclofenac Glucuronide; 4-Hydroxybenzyl Ketoprofen; 4-Hydroxybenzyl Ketoprofen Glucuronide; 4-Hydroxy Levamisole (M1); 4-Hydroxy Levamisole Glucuronide; 4-Hydroxymethamphetamine; 4-Hydroxymethamphetamine Glucuronide; 4-Hydroxypropanolol; 4-Hydroxypropranolol Glucuronide; 4-Hydroxytriazolam; 4-Hydroxy Triazolam Glucuronide; 4-Hydroxyvoriconazole; 4-Hydroxyvoriconazole Glucuronide; 4-OH-midazolam; 5-Aminosalicylic Acid (Mesalamine); 5-Fluorouracil; 5-Methyltetrahydrofolate; 5-Hydroxy-Sulfapyridine; 5-Hydroxy-Sulfapyridine-O-Glucuronide; 5-hydroxy-fluvastatin; 5-hydroxy-fluvastatin-glucuronide; 6-beta-OH-gliclazide; 6-beta-OH-gliclazide-glucuronide; 6-hydroxy-fluvastatin; 6-hydroxy-fluvastatin-glucuronide; 7-Aminoclonazepam; 7-beta-OH-gliclazide; 7-beta-OH-gliclazide-glucuronide; 7-Dehydrochenodeoxycholate; 3alpha,12alpha-Dihydroxy-7-oxo-5beta-cholanate; 7-hydroxy-Efavirenz; 7-hydroxy-Efavirenz Glucuronide; 8,14-Dihydroxyefavirenz; 8,14-Dihydroxyefavirenz Glucuronide; 8-hydroxy-Efavirenz; 8-hydroxy-Efavirenz Glucuronide; chenodeoxycholate; L-cysteate(1-); N-Hydroxylated Phenacetin; N-Hydroxylated Phenacetin Glucuronide; R-6-Hydroxywarfarin; R-6-Hydroxywarfarin Glucuronate; R-7-Hydroxywarfarin; R-7-Hydroxy Warfarin Glucuronate; R-8-Hydroxywarfarin; R-8-Hydroxywarfarin Glucuronate; S-4-Hydroxywarfarin; S-4-Hydroxywarfarin Glucuronate; S-6-Hydroxywarfarin; S-6-Hydroxywarfarin Glucuronate; Acetate; N-Acetyl-5-Aminosalicylic Acid; Acetyl 4-Aminobenzoylglycine; Acetyl 4-Aminobenzoylglycine Glucuronide; Acetoacetate; Acetaldehyde; N-acetyl-D-glucosamine; N-Acetylisoniazid; acetaminophen/ paracetamol; Acetaminophen Glucuronide; Acetaminophen glucuronide; Adenosine; Adenosylcobalamin; 2-Oxoglutarate; D-alanine; L-alanine; L-alanyl-L-aspartate; L-alanyl-L-glutamine; L-alanyl-L-glutamate; L-alanylglycine; L-alanyl-L-histidine; L-alanyl-L-leucine; L-alanyl-L-threonine; Allantoin; 4-Hydroxyalprazolam; 4-Hydroxyalprazolam Glucuronide; Alpha-Hydroxyalprazolam; Alpha-Hydroxyalprazolam Glucuronide; Desmethylalfentanil (AM14); Desmethylalfentanil Glucuronide (AM14 Glucuronide); AM1c (cyclosporine); AM1c-glucuronide (cyclosporine); N-(4-Hydroxyphenyl)Propanamide (AM5); N-(4-Hydroxyphenyl)Propanamide Glucuronide (AM5 Glucuronide); Desmethylnoralfentanil (AM6); Desmethylnoralfentanil Glucuronide (AM6 Glucuronide); Amiodarone; Carboxylamiodarone (M12); Carboxylamiodarone Glucuronide (M19); Amiodarone Glucuronide (M16); 4-Aminobenzoylglycine; 4-Aminobenzoylglycine Glucuronide; Oxidation Product Of M3 M6; Amantadine M6 Glucuronide; 7-Amino Nitrozepam; L-arabinose; Arbutin; L-arginine; L-asparagine; arsenite; arsenate; L-aspartate; atorvastatin-acid; atorvastatin-acyl-glucuronide / G2; atorvastatin-ether-glucuronide -G1; atorvastatin-lactone; atorvastatin-lactone-ether-glucuronide / G3; (Bis-(P-Hydroxyphenyl)-Pyridyl-2-Methane; Bis-(P-Hydroxy-Phenyl)-Pyridyl-2-Methane Glucuronide; BILR 355; BILR M10; BILR M12.
Boundary reactions, extracellular space, both ways: BILR M14; BILR M15; BILR M16; BILR M7; Bosentan; Bosentan Glucuronide; Biotin; Butyrate; butanesulfonate; benzoate; Benzoic Acid Glucuronide; Benzamide; calcium(2+); S-carboxy ibuprofen; S-carboxy ibuprofen glucuronide; Cob(I)alamin; Cob(II)alamin; Carbamazepine; Carbamazepine Glucuronide; Cadmium; CD6168; CD6168 Glucuronide; L-cysteinylglycine; Chloramphenicol; Chloramphenicol 3-Glucuronide; Choline; Cholate; Citrate; Chloride; Celecoxib; Carboxycelecoxib; Carboxycelecoxib Glucuronide; Celecoxib Glucuronide; Clopidogrel Carboxylic Acid; Clopidogrel Acyl-Beta-D-Glucuronide; Carbon dioxide; Co2+; L-Carnitine; cerivastatin-M1; cerivastatin-M23; cytosine; crotonobetaine; Cu2+; cerivastatin-M1-glucuronide; cerivastatin-M23-glucuronide; Cyanate; Cytidine; Clonazepam; Deaminated Amiodarone (M5); Deaminated Amiodarone Glucuronide (M14); 2-deoxyadenosine; Diclofenac; Diclofenac Acyl Glucuronide; deoxycholic acid; Deoxycytidine; Di-N-Desethylamiodarone (DDEA); Di-N-Desethylamiodarone Glucuronide Conjugate (DDEA_Glc); Desmethylastemizole; Desmethylastemozole Glucuronide; Gemcitabine; 2,2-Difluorodeoxyuridine; glycochenodeoxycholate; Deoxyguanosine; 5,6-Dihydro-5-fluorouracil; 2,3-dihydroxicinnamic acid; 3-(2,3-Dihydroxyphenyl)propanoate; Digoxin; Digoxin 16-Glucuronide; Deoxyinosine; Deleobuvir; Deleobuvir Glucuronide; Dimethylamine; Dimethyl sulfide; Dimethyl sulfoxide; 5-O-Desmethyl Donepezil; 6-O-Desmethyldonepezil; Donepezil Metabolite M11; Donepezil Metabolite M12; Donepezil Metabolite M13; Donepezil Metabolite M14; Donepezil Metabolite M9; Etravarine Dihydroxylated (M4, M5, M6); Etravarine Dihydroxylated Glucuronide; Dihydroxyvoriconazole; Dihydroxyvoriconazole Glucuronide; Dopamine; 2-deoxy-D-ribose; Deoxyuridine; Dextrorphan; Dextrorphan O-Glucuronide; Efavirenz; Efavirenz Glucuronide; Eltrombopag; Eltrombopag Glucuronide (M2); Eltrombopag M3 (Glucuronide Conjugate); Eltrombopag M4 (Glucuronide Conjugate); Estradiol c; 17beta-estradiol 3-glucosiduronic acid; Estriol c; 16-Glucuronide-estriol; Estrone cytosol; estrone 3-glucosiduronic acid; Ethanolamine; ethanesulfonate; Ethanol; Ezetimibe; Ezetimibe Glucuronide; formaldehyde; 5-Fluorocytosine; Fe2+; Fe3+; Ferrichrome; Folate; Formate; D-Fructose; D-Fructuronate; L-Fucose 1-phosphate; Fumarate; fluvastatin; fluvstatin-glucuronide; des-isopropyl-dihydro-fluvastatin-tetranor; des-isopropyl-dihydro-fluvastatin-tetranor-glucuronide; D-Glucose 6-phosphate; D-Galactose; D-Galactarate; D-Galactonate; galactitol; D-Galacturonate; D-Glucosamine; gamma-butyrobetaine; glycocholate; glucuronide-conjugate of 3-methoxy-acetaminophen; D-glucose; D-gluconate; D-glucarate(2-); D-glucuronate; L-glutamine; Galantamine; Galantamine Glucuronide; L-glutamate; Glycine; Glycyl-L-asparagine; Glycyl-L-aspartate; glycine betaine; Glycerol; Glycerol 3-phosphate; Gly-Cys; Glycyl-L-glutamine; Glycyl-L-glutamate; Glycylleucine.
Boundary reactions, extracellular space, both ways: Glycyl-L-methionine; Glycylphenylalanine; Glycylproline; Glycyl-L-tyrosine; Gemfibrozil; Gemfibrozil 1-O-Beta-Glucuronide; Gemfibrozil M1 (4-Ring Hydroxylated Metabolite); Gemfibrozil M2 (Benzyl Alcohol Metabolite); Gemfibrozil M3 (Benzoic Acid Metabolite); M3 Glucuronide; M2 Glucuronide; M1 Glucuronide; Guanosine; glucuronide-thiomethyl-acetaminophen conjugate; proton; Hydrogen; Water; Hexadecanoate (n-C16:0); hexanesulfonate; Hg2+; L-histidine; Hesperetin; Hesperetin 3,7-Diglucuronide; Hesperetin 3-O-Glucuronide (Aglycone Of Hesperidin); Hesperetin 3-O-Sulfate; Hesperetin 3-O-Glucuronide 7-Sulfate; Hesperetin 7-O-Glucuronide (Aglycone Of Hesperidin); Hesperetin 7-O-Sulfate; Hesperetin 7-O-Glucuronide 3-Sulfate; Hypoxanthine; ibuprofen-S; ibuprofen acyl glucuronide; L-Idonate; L-isoleucine; Indomethacin; Indomethacin Glucuronide; indole-3-acetate; Indole; Inosine; Indinavir; Indanyl Glucuronide M1; Isethionic acid; Isoniazid; Isosorbide 5-Mononitrate; Isosorbide 5-Mononitrate 2-Beta-D-Glucuronide; potassium; Ketoprofen (2-(3-Benzoylphenyl)Propionic Acid); Ketoprofen Glucuronide; D-lactate; L-lactate; Lactulose; Lactose; L-leucine; Losartan-E3174/ losartan-M6; Losartan; Losartan-N1-glucuronide; Losartan-M4 (glucuronide derivative); Losartan-N2-glucuronide / Losartan-M7; L-lysine; L-malate; Maltose; Maltohexaose; maltotriose; D-Mannose; D-Mannose 6-phosphate; mannotriose (beta-1,4); Midazolam; Midazolam Glucuronide; Midazolam-Glucuronide; Melibiose; methanol; D-Methionine; L-methionine; L-methionyl-L-alanine; L-methionine-R-sulfoxide; L-Methionine Sulfoxide; magnesium; Misonidazole; Misonidazole Glucuronide; Mn2+; D-Mannitol; 3-(n-Morpholino)Propanesulfonic Acid; Menaquinone 7; Menaquinone 8; Morphine; Morphine 3-Glucuronide; Morphine 6-Glucuronide; methanesulfonate; Metronidazole; Metronidazole Beta-D-Glucuronide; Sodium; Nicotinate; Nicotinamide; Nitrosochloramphenicol; Ammonium; NMN; Nitrite; Nitrate; Nisoldipine (M5); Nisoldipine (M5) Glucuronide; Norverapamil; Norverapamil Glucuronide; Nitrazepam, Benzalin, Neozepam; O2; octadecanoate (n-C18:0); O-Desmethylepigalantamine; O-Desmethylepigalantamine Glucuronide; O-Desmethylgalantamine; O-Desmethylgalantamine Glucuronide; Etravarine Monohydroxylated (M1, M2, M3); Etravarine Monohydroxylated Glucuronide (M7); P-Hydroxyphenobarbital; Phenobarbital O-Glucuronide; Ornithine; oxalate(2-); phenylacetate; Lead; p-Cresol; L-phenylalanine; Protoheme; p-hydroxyphenylpropionic acid; 3-(3-Hydroxyphenyl)Propionate Glucuronide; Phenacetin Glucuronide; hydrogenphosphate; Pimelate; (R)-Pantothenate; Propionate; Diphosphate; Phenylpropanoate; L-proline; Probenecid; Probenecid Acyl Beta-D-Glucuronide; Prontosil; Prontosil Glucuronide; Propranolol; Propranolol Glucuronide; Paroxetine Mi; Paroxetine Mii; Paroxetine Mii Glucuronide; Paroxetine Mi Glucuronide; Putrescine; pitavastatin; pitavastatin-glucuronide; pravastatin; pravastatin glucuronide; Pyridoxamine; Pyridoxal; Pyridoxine; R406; Lactam N-Glucuronide Of R406.
Boundary reactions, extracellular space, both ways: R529; Glucuronide R529; R788 (Fostamatinib); Regorafenib; regorafenib-N-ß-glucuronide; Repaglinide; Repaglinide Acyl-Beta-D-Glucuronide; D-ribose; Riboflavin; L-Rhamnose; SKF 104557 (N-Despropyl Ropinirole); SKF 104557 Carbamyl Glucuronide; SKF 96990; SKF 96990 Glucuronide; Hydroxy Ropinirole; SKF 89124 Glucuronide; rosuvastatin; rosuvastatin-glucuronide; Salicin; Sb-611855 (Intermediate Of M3); Sb_Y (Intermediate Of M4); D-glucitol; SCH 488128; SCH 57871; SCH 57871 Glucuronide; selenate; selenite; D-serine; L-serine; Nw 1689 (N-Dealkylated Safinamide); Nw 1689 Acyl Glucuronide; Sulfathiazole; Sulfathiazole Glucuronide; Siroheme; simvastatin-acyl-glucuronide; 2-Sulfamoylacetylphenol; 2-Sulfamoylacetylphenol Glucuronide; simvastatin dihydroxy acid form; SN-38; SN38 glucuronide; sulfate; Spermidine; Sulfinpyrazone; Sulfinpyrazone Glucuronide; Sulfinpyrazone Sulfone; Sulfinpyrazone Sulfone Glucuronide; Sitagliptin; Sitagliptin M3 (Ether Glucuronide Conjugate Of A Hydroxylated Derivative); Sitagliptin M4 (N-Carbomyl Glucuronide Conjugate); Succinate; Sucrose; sulfoacetate; D-Tagaturonate; N-(2-Methyl-3-Chlorophenyl)-Anthranilic Acid; Taurine; taurocholate; taurochenodeoxycholate; Taurodeoxycholic acid; Troglitazone; Troglitazone Glucuronide; 5,6,7,8-Tetrahydrofolate; Thiamin; L-threonine; thiomethyl-sulphoxide-conjugate-acetaminophen; Thymidine; Tolfenamic Acid; Tolfenamic Acid 1A; Tolfenamic Acid 1B; Tolfenamic Acid 1X; Tolfenamic Acid 2; Tolfenamic Acid 2A; Tolfenamic Acid 3; Tolfenamic Acid 4; N-(2-Hydroxymethyl-3-Chlorophenyl)-Anthranilic Acid; N-(2-Hydroxymethyl-3-Chloro-4-Hydroxyphenyl)-Anthranilic Acid; N-(2-Formyl-3-Chlorophenyl) Anthranilic Acid; N-(2-Methyl-3- Chloro-4-Hydroxyphenyl)-Anthranilic Acid; Tolfenamic Acid M4A; N-(2-Methyl-3-Chloro-5-Hydroxyphenyl)-Anthranilic Acid; Tolfenamic Acid M5A; Tolfenamic Acid M5B; N-(2-Carboxy-3-Chlorophenyl)-Anthranilic Acid; N-(2-Methyl-3-Chloro-4-Metoxyphenyl)-Anthranilic Acid; Telmisartan; Telmisartan Glucuronide; trimethylamine; thiomethyl-conjugate-acetaminophen; Trimethylamine N-oxide; Tolcapone; Tolcapone N-Acetyl Amino Metabolite; Tolcapone N-Acetyl Amino Glucuronide; Tolcapone Amine Derivative; Tolcapone Amine Glucuronide; Tolcapone 3-Beta-D-Glucuronide; Tempol 1-O-Glucuronide And 4-O-Glucoside; Tempol 4-O-Glucoside; Tempol 4-O-Glucuronide; Tempol Hydroxylamine; Trehalose; L-tryptophan; thiomethyl-sulphoxide-acetaminophen-glucuronide; thiosulfate(2-); tetradecanoate (n-C14:0); L-tyrosine; uracil; Uridine; L-valine; Xanthine; aldehydo-D-xylose; Zinc.